EMBL GEMs Haemophilus influenzae Rd KW20: Murein Biosynthesis
Organism: Haemophilus influenzae Rd KW20
12 reactions and 8 genes.
The model file names no subsystems; reactions are grouped by the subsystem or pathway that their identifiers have in BiGG, VMH, KEGG or MetaCyc, so a group may be only a fragment of its pathway.

- H2O + Two linked disacharide pentapeptide and tripeptide murein units (uncrosslinked, middle of chain) -> D-Alanine + Two linked disacharide tetrapeptide and tripeptide murein units (uncrosslinked, middle of chain) in the periplasm. Murein D,D-carboxypeptidase (murein5p3p) (periplasm) (EC 3.4.16.4), encoded by NP_438202.1 or NP_439482.1.
- H2O + Two linked disacharide tetrapeptide and tripeptide murein units (uncrosslinked, middle of chain) -> D-Alanine + Two linked disacharide tripeptide murein units (uncrosslinked, middle of chain) in the periplasm. Murein L,D-carboxypeptidase (murein4p3p) (periplasm) (EC 3.4.17.13), no gene assigned.
- 2 Undecaprenyl-diphospho-N-acetylmuramoyl-(N-acetylglucosamine)-L-ala-D-glu-meso-2,6-diaminopimeloyl-D-ala-D-ala [cytosol] -> 2 H+ [cytosol] + 2 Undecaprenyl diphosphate [cytosol] + Two linked disacharide pentapeptide murein units (uncrosslinked, middle of chain) [periplasm]. Murein polymerizing transglycosylase, encoded by NP_438601.1 or NP_439866.1 or (NP_438601.1 and NP_439125.1) or (NP_439125.1 and NP_439866.1).
- Two linked disacharide pentapeptide murein units (uncrosslinked, middle of chain) -> D-Alanine + Two disacharide linked murein units, pentapeptide crosslinked tetrapeptide (A2pm->D-ala) (middle of chain) in the periplasm. Murein crosslinking transpeptidase 1A:(A2pm->D-ala) (periplasm), encoded by NP_438205.1 or NP_438601.1 or NP_439290.1 or NP_439866.1.
- H2O + Two disacharide linked murein units, pentapeptide crosslinked tetrapeptide (A2pm->D-ala) (middle of chain) -> D-Alanine + Two disacharide linked murein units, tetrapeptide corsslinked tetrapeptide (A2pm->D-ala) (middle of chain) in the periplasm. Murein D,D-carboxypeptidase (murein5px4p) (periplasm) (EC 3.4.16.4), encoded by NP_438202.1 or NP_439482.1.
- H2O + Two disacharide linked murein units, pentapeptide crosslinked tetrapeptide (A2pm->D-ala) (middle of chain) -> D-Alanyl-D-alanine + Two disacharide linked murein units, tripeptide crosslinked tetrapeptide (A2pm->D-ala) (middle of chain) in the periplasm. Murein L,D-carboxypeptidase (murein5px4p) (periplasm) (EC 3.4.17.13), no gene assigned.
- Two linked disacharide pentapeptide murein units (uncrosslinked, middle of chain) -> D-Alanyl-D-alanine + Two disacharide linked murein units, pentapeptide corsslinked tripeptide (A2pm->A2pm) (middle of chain) in the periplasm. Murein crosslinking transpeptidase 1B:(A2pm->A2pm) (periplasm), encoded by NP_438601.1 or NP_439866.1.
- H2O + Two linked disacharide pentapeptide murein units (uncrosslinked, middle of chain) -> D-Alanine + Two linked disacharide pentapeptide and tetrapeptide murein units (uncrosslinked, middle of chain) in the periplasm. Murein D,D-carboxypeptidase (murein5p5p) (periplasm) (EC 3.4.16.4), encoded by NP_438202.1 or NP_439482.1.
- H2O + Two linked disacharide pentapeptide and tetrapeptide murein units (uncrosslinked, middle of chain) -> D-Alanine + Two linked disacharide tetrapeptide murein units (uncrosslinked, middle of chain) in the periplasm. Murein D,D-carboxypeptidase (murein5p4p) (periplasm) (EC 3.4.16.4), encoded by NP_438202.1 or NP_439482.1.
- Undecaprenyl-diphospho-N-acetylmuramoyl-(N-acetylglucosamine)-L-ala-D-glu-meso-2,6-diaminopimeloyl-D-ala-D-ala [cytosol] + Two linked disacharide pentapeptide murein units (uncrosslinked, middle of chain) [periplasm] -> H+ [cytosol] + Undecaprenyl diphosphate [cytosol] + Three linked disacharide pentapeptide murein units (uncrosslinked, middle of chain) [periplasm]. Murein polymerizing transglycosylase 2 (three linked units), encoded by NP_438601.1 or NP_438991.2 or NP_439866.1 or (NP_438601.1 and NP_439125.1) or (NP_439125.1 and NP_439866.1).
- Three linked disacharide pentapeptide murein units (uncrosslinked, middle of chain) -> 2 D-Alanine + Three disacharide linked murein units (pentapeptide crosslinked tetrapeptide (A2pm->D-ala) tetrapeptide corsslinked tetrapeptide (A2pm->D-ala)) (middle of chain) in the periplasm. Murein crosslinking transpeptidase 1A:(A2pm->D-ala) (periplasm), encoded by NP_438205.1 or NP_438601.1 or NP_439290.1 or NP_439866.1.
- H2O + Three disacharide linked murein units (pentapeptide crosslinked tetrapeptide (A2pm->D-ala) tetrapeptide corsslinked tetrapeptide (A2pm->D-ala)) (middle of chain) -> D-Alanine + Three disacharide linked murein units (tetrapeptide crosslinked tetrapeptide (A2pm->D-ala) & tetrapeptide corsslinked tetrapeptide (A2pm->D-ala)) (middle of chain) in the periplasm. Murein D,D-carboxypeptidase (murein5px4px4p) (periplasm) (EC 3.4.16.4), encoded by NP_438202.1 or NP_439482.1.